Organism: Escherichia coli
Category: Metabolic

Reactions among these elements
1. Dihydroxyacetone phosphate + Hydrogen Ion + NADPH => NADP + Glycerol 3-phosphate; catalysed by glycerol-3-phosphate dehydrogenase (aerobic) (gpsA)

Proteins
Glycerol-3-phosphate dehydrogenase [NAD(P)+] (gpsA, P0A6S7); Glycerol-3-phosphate acyltransferase (plsB, P0A7A7); 1-acyl-sn-glycerol-3-phosphate acyltransferase (plsC, P26647); Phosphatidate cytidylyltransferase (cdsA, P0ABG1); CDP-diacylglycerol--serine O-phosphatidyltransferase (pssA, P23830); Phosphatidylserine decarboxylase proenzyme (psd, P0A8K1); CDP-diacylglycerol--glycerol-3-phosphate 3-phosphatidyltransferase (pgsA, P0ABF8); Phosphatidylglycerophosphatase B (pgpB, P0A924); Phosphatidylglycerophosphatase A (pgpA, P18200); Cardiolipin synthase C (clsC, P75919)

Metabolites
Carbon dioxide; CDP-DG(15:1(11Z)/22:1(9Z)); Coenzyme A; Cytidine monophosphate; Cytidine triphosphate; DG(15:1(11Z)/22:1(9Z)/0:0); Dihydroxyacetone phosphate; Ethanolamine; Glycerol 3-phosphate; Hydrogen Ion; L-Serine; LysoPA(15:1(11Z)/0:0); NADP; NADPH; PG(15:1(11Z)/22:1(9Z)); PGP(15:1(11Z)/22:1(9Z)); Phosphate; Pyrophosphate; Water

Description
Phospholipids are membrane components in E. coli. The major phospholipids of E. coli are phosphatidylethanolamine, phosphatidylglycerol and cardiolipin. All phospholipids contain sn-glycerol-3-phosphate esterified with fatty acids at the sn-1 and sn-2 positions. The reaction starts from a glycerone phosphate (dihydroxyacetone phosphate) produced in glycolysis. The glycerone phosphate is transformed to a sn-glycerol 3-phosphate (glycerol 3 phosphate) by NADPH driven glycerol-3-phosphate dehydrogenase. Sn-glycerol 3-phosphate is transformed to a 1-acyl-sn-glycerol 3-phosphate(1-oleyl-2-lyso-phosphatidate , 1-palmitoylglycerol 3-phosphate , 1-stearoyl-sn-glycerol 3-phosphate). This can be achieve by a sn-glycerol-3-phosphate 1-0-acyltransferase that interacts either with a long-chain acyl-CoA or with an acyl-[acp]. The 1-acyl-sn-glycerol 3-phosphate is transformed into a 1,2-diacyl-sn-glycerol 3-phosphate through a 1-acylglycerol-3-phosphate O-acyltransferase. This compound is then converted into a CPD-diacylglycerol through a CTP (phosphatidate cytididyltransferase. CPD-diacylglycerol can be transformed either to a L-1-phosphatidylserine or a L-1-phosphatidylglycerol-phosphate through a phosphatidylserine synthase or a phosphatidylglycerophosphate synthase respectively. The L-1-phosphatidylserine transforms into L-1-phosphatidylethanolamine through a phosphatidylserine decarboxylase, o the other hand L-1-phosphatidylglycerol-phosphate gets transformed into a L-1-phosphatidyl-glycerol through a phosphatidylglycerophosphatase. These 2 products combines produce a cardiolipin and a ethanolamine. The L-1 phosphatidyl-glycerol can also interact with cardiolipin synthase resulting in a glycerol and a cardiolipin.

References
PMID 26443744

Pathway: Phospholipid Biosynthesis CL(15:1(11Z)/22:1(9Z)/15:1(11Z)/22:1(9Z)) (PW755159)